Methane metabolism in Staphylococcus aureus (strain USA300 / TCH1516)
Subsystem of Path2Models BMID000000140472, a genome-scale metabolic model of Staphylococcus aureus (strain USA300 / TCH1516). It holds 24 reactions and 32 genes.
The model assigns no subsystems; reactions are grouped by the KEGG pathway of their KEGG reaction, so a group may be only a fragment of its pathway. Arrows are two-way because the pipeline did not curate directions.

reaction | equation | compartment | EC | gene rule | PMID
D-fructose-1,6-bisphosphate D-glyceraldehyde-3-phosphate-lyase (glycerone-phosphate-forming) | D-fructofuranose 1,6-bisphosphate(4-) <=> D-glyceraldehyde 3-phosphate + glycerone phosphate | intracellular | 4.1.2.13 | USA300HOU_2113 or USA300HOU_2599 | -
ATP:glycerone phosphotransferase | H(+) + ADP + glycerone phosphate <=> ATP + glycerone | intracellular | 2.7.1.29 | USA300HOU_0671 or USA300HOU_0672 | -
ATP:D-fructose-6-phosphate 1-phosphotransferase | H(+) + D-fructofuranose 1,6-bisphosphate(4-) + ADP <=> ATP + beta-D-fructofuranose 6-phosphate(2-) | intracellular | 2.7.1.11 | USA300HOU_1685 or USA300HOU_2505 | -
D-Fructose-1,6-bisphosphate 1-phosphohydrolase | H2O + D-fructofuranose 1,6-bisphosphate(4-) <=> beta-D-fructofuranose 6-phosphate(2-) + phosphate | intracellular | 3.1.3.11 | USA300HOU_2505 or USA300HOU_1685 | -
D-arabino-hex-3-ulose-6-phosphate isomerase | beta-D-fructofuranose 6-phosphate(2-) <=> D-arabino-hex-3-ulose 6-phosphate(2-) | intracellular | 5.3.1.27 | USA300HOU_0565 | -
D-arabino-hex-3-ulose-6-phosphate formaldehyde-lyase (D-ribulose-5-phosphate-forming) | D-ribulose 5-phosphate(2-) + formaldehyde <=> D-arabino-hex-3-ulose 6-phosphate(2-) | intracellular | 4.1.2.-, 4.1.2.43 | USA300HOU_0564 | -
acetyl-CoA:phosphate acetyltransferase | CoA + acetyl phosphate(2-) <=> acetyl-CoA(4-) + phosphate | intracellular | 2.3.1.8 | USA300HOU_0581 | -
Acetate:CoA ligase (AMP-forming) | diphosphate(3-) + AMP + acetyl-CoA(4-) <=> CoA + acetate + ATP | intracellular | 6.2.1.1 | USA300HOU_1722 or USA300HOU_2602 | -
ATP:acetate phosphotransferase | acetyl phosphate(2-) + ADP <=> acetate + ATP | intracellular | 2.7.2.1, 2.7.2.15 | USA300HOU_1698 | -
pyruvate:ferredoxin 2-oxidoreductase (CoA-acetylating) | H(+) + CO(2) + reduced ferredoxin + acetyl-CoA(4-) <=> CoA + oxidized ferredoxin + pyruvate | intracellular | 1.2.7.-, 1.2.7.1 | USA300HOU_0233 or USA300HOU_1036 or USA300HOU_1037 or USA300HOU_1038 or USA300HOU_1039 or USA300HOU_1520 | -
ATP:pyruvate,water phosphotransferase | H2O + pyruvate + ATP <=> 2 H(+) + AMP + phosphoenolpyruvate + phosphate | intracellular | 2.7.9.2 | USA300HOU_1684 | -
2-phospho-D-glycerate hydro-lyase (phosphoenolpyruvate-forming) | H2O + phosphoenolpyruvate <=> 2-phospho-D-glycerate | intracellular | 4.2.1.11 | USA300HOU_0806 | -
2-Phospho-D-glycerate 2,3-phosphomutase | 3-phospho-D-glycerate <=> 2-phospho-D-glycerate | intracellular | 5.4.2.1, 5.4.2.4 | USA300HOU_0399 or USA300HOU_0805 or USA300HOU_0831 or USA300HOU_2398 | -
phosphate:oxaloacetate carboxy-lyase (adding phosphate;phosphoenolpyruvate-forming) | H(+) + oxaloacetate + phosphate <=> CO(2) + H2O + phosphoenolpyruvate | intracellular | 4.1.1.31 | USA300HOU_1778 | -
Formate:NAD+ oxidoreductase | formate + NAD(+) <=> NADH(2-) + CO(2) | intracellular | 1.2.1.2 | USA300HOU_0190 or USA300HOU_2291 | -
formate:NADP+ oxidoreductase | formate + NADP(+) <=> CO(2) + NADPH | intracellular | 1.2.1.2, 1.2.1.43 | USA300HOU_0190 or USA300HOU_2291 | -
3-Phospho-D-glycerate:NAD+ 2-oxidoreductase | H(+) + NADH(2-) + 3-phospho-hydroxypyruvate <=> 3-phospho-D-glycerate + NAD(+) | intracellular | 1.1.1.95 | USA300HOU_1712 | -
methanol:NAD+ oxidoreductase | H(+) + NADH(2-) + formaldehyde <=> methanol + NAD(+) | intracellular | 1.1.1.244 | USA300HOU_1277 | -
Methanol:oxygen oxidereductase | hydrogen peroxide + formaldehyde <=> methanol + dioxygen | intracellular | 1.1.3.13 | USA300HOU_1277 | -
methanol:ferricytochrome-c oxidoreductase | 2 H(+) + 2 ferrocytochrome c + formaldehyde <=> methanol + 2 ferricytochrome c | intracellular | 1.1.2.7 | USA300HOU_1277 | -
trimethylamine:electron-transferring flavoprotein oxidoreductase(demethylating) | H2O + Electron-transferring flavoprotein + trimethylamine <=> a reduced electron-transfer flavoprotein + formaldehyde + dimethylaminium | intracellular | 1.5.8.2 | USA300HOU_0342 | -
5,10-Methylenetetrahydrofolate:glycine hydroxymethyltransferase | (6R)-5,10-methylenetetrahydrofolate + H2O + glycine <=> L-serine + (6S)-5,6,7,8-tetrahydrofolate | intracellular | 2.1.2.1 | USA300HOU_2103 or USA300HOU_1538 | -
5,10-methylenetetrahydromethanopterin:glycine hydroxymethyltransferase | H2O + glycine + 5,10-methylenetetrahydromethanopterin(3-) <=> L-serine + 5,6,7,8-tetrahydromethanopterin(3-) | intracellular | 2.1.2.-, 2.1.2.1 | USA300HOU_2103 | -
L-Serine:glyoxylate aminotransferase | L-serine + glyoxylate <=> glycine + 3-hydroxypyruvate | intracellular | 2.6.1.45 | USA300HOU_2103 | -

Genes: USA300HOU_2113, USA300HOU_2599, USA300HOU_0806, USA300HOU_0399, USA300HOU_0805, USA300HOU_0831, USA300HOU_2398, USA300HOU_1685, USA300HOU_2505, USA300HOU_1722, USA300HOU_2602, USA300HOU_0564, USA300HOU_0565, USA300HOU_1712, USA300HOU_2103, USA300HOU_1538, USA300HOU_0581, USA300HOU_1698, USA300HOU_0671, USA300HOU_0672, USA300HOU_0190, USA300HOU_2291, USA300HOU_0342, USA300HOU_1277, USA300HOU_0233, USA300HOU_1036, USA300HOU_1037, USA300HOU_1038, USA300HOU_1039, USA300HOU_1520, USA300HOU_1778, USA300HOU_1684